Phenylalanine, tyrosine and tryptophan biosynthesis in Allostigmatella aurantiaca DW4/3-1
Subsystem of KBase model GCF_000165485.1, a genome-scale metabolic model of Allostigmatella aurantiaca DW4/3-1. It holds 19 reactions and 27 genes.
The model file names no subsystems; reactions are grouped by the subsystem or pathway that their identifiers have in BiGG, VMH, KEGG or MetaCyc, so a group may be only a fragment of its pathway.

1. ATP:shikimate 3-phosphotransferase (rxn01739_c0), EC 2.7.1.71
   ATP + Shikimate <=> ADP + H+ + 3-phosphoshikimate  (cytosol)
   Genes: STAUR_RS19890
   KEGG R02412

2. Phosphoenolpyruvate:3-phosphoshikimate 5-O-(1-carboxyvinyl)-transferase (rxn02476_c0), EC 2.5.1.19
   Phosphoenolpyruvate + 3-phosphoshikimate <=> Phosphate + 5-O--1-Carboxyvinyl-3-phosphoshikimate  (cytosol)
   Genes: STAUR_RS19870
   KEGG R03460

3. 5-O-(1-Carboxyvinyl)-3-phosphoshikimate phosphate-lyase (chorismate-forming) (rxn01255_c0), EC 4.2.3.5
   5-O--1-Carboxyvinyl-3-phosphoshikimate => Phosphate + Chorismate  (cytosol)
   Genes: STAUR_RS19880
   KEGG R01714

4. Chorismate pyruvate-lyase (amino-accepting) (rxn00727_c0), EC 4.1.3.27
   L-Glutamine + Chorismate => Pyruvate + L-Glutamate + H+ + Anthranilate  (cytosol)
   Genes: STAUR_RS33305 and STAUR_RS03875
   KEGG R00986

5. N-(5-Phospho-D-ribosyl)anthranilate:pyrophosphate phosphoribosyl-transferase (rxn00791_c0), EC 2.4.2.18
   Anthranilate + PRPP => PPi + H+ + N-5-phosphoribosyl-anthranilate  (cytosol)
   Genes: STAUR_RS33270
   KEGG R01073

6. N-(5-Phospho-beta-D-ribosyl)anthranilate ketol-isomerase (rxn02508_c0), EC 5.3.1.24
   N-5-phosphoribosyl-anthranilate <=> 1-(2-carboxyphenylamino)-1-deoxyribulose 5-phosphate  (cytosol)
   Genes: STAUR_RS28715 and STAUR_RS33280
   KEGG R03509

7. 1-(2-Carboxyphenylamino)-1-deoxy-D-ribulose-5-phosphate carboxy-lyase(cyclizing) (rxn02507_c0), EC 4.1.1.48
   H+ + 1-(2-carboxyphenylamino)-1-deoxyribulose 5-phosphate => H2O + CO2 + Indoleglycerol phosphate  (cytosol)
   Genes: STAUR_RS33275
   KEGG R03508

8. (1S,2R)-1-C-(indol-3-yl)glycerol 3-phosphate D-glyceraldehyde-3-phosphate-lyase (rxn01682_c0), EC 4.1.2.8, 4.2.1.20
   Indoleglycerol phosphate <=> Glyceraldehyde3-phosphate + indol  (cytosol)
   Genes: STAUR_RS33285 and STAUR_RS33290 and STAUR_RS36365
   KEGG R02340

9. L-serine hydro-lyase (adding indole; L-tryptophan-forming) (rxn00474_c0), EC 4.2.1.122, 4.2.1.20
   L-Serine + indol => H2O + L-Tryptophan  (cytosol)
   Genes: STAUR_RS33285 and STAUR_RS33290 and STAUR_RS36365
   KEGG R00674

10. chorismate pyruvate-lyase (amino-accepting; anthranilate-forming) (rxn00726_c0), EC 4.1.3.27
   NH3 + Chorismate => H2O + Pyruvate + H+ + Anthranilate  (cytosol)
   Genes: STAUR_RS33305 and STAUR_RS03875
   KEGG R00985

11. Chorismate pyruvatemutase (rxn01256_c0), EC 5.4.99.5
   Chorismate => Prephenate  (cytosol)
   KEGG R01715

12. Prephenate:NAD+ oxidoreductase(decarboxylating) (rxn01268_c0), EC 1.3.1.12
   NAD + Prephenate => NADH + CO2 + p-hydroxyphenylpyruvate  (cytosol)
   Genes: STAUR_RS24165
   KEGG R01728

13. Prephenate:NADP+ oxidoreductase(decarboxylating) (rxn01269_c0), EC 1.3.1.13
   NADP + Prephenate => NADPH + CO2 + p-hydroxyphenylpyruvate  (cytosol)
   Genes: STAUR_RS24165
   KEGG R01730

14. prephenate hydro-lyase (decarboxylating; phenylpyruvate-forming) (rxn01000_c0), EC 4.2.1.51, 4.2.1.91
   H+ + Prephenate => H2O + CO2 + Phenylpyruvate  (cytosol)
   Genes: STAUR_RS17985 and STAUR_RS17990
   KEGG R01373

15. L-arogenate:2-oxoglutarate aminotransferase (rxn01270_c0), EC 2.6.1.57, 2.6.1.78
   Oxaloacetate + Pretyrosine <=> L-Aspartate + Prephenate  (cytosol)
   Genes: STAUR_RS23985
   KEGG R01731

16. Shikimate:NADP+ 3-oxidoreductase (rxn01740_c0), EC 1.1.1.25, 1.1.1.282
   NADP + Shikimate <=> NADPH + H+ + 3-Dehydroshikimate  (cytosol)
   Genes: STAUR_RS19885
   KEGG R02413

17. Phosphoenolpyruvate:D-erythrose-4-phosphate C-(1-carboxyvinyl)transferase (phosphate hydrolysing, 2-carboxy-2-oxoethyl-forming) (rxn01332_c0), EC 2.5.1.54, 4.1.2.15
   H2O + Phosphoenolpyruvate + D-Erythrose4-phosphate => Phosphate + DAHP  (cytosol)
   Genes: STAUR_RS17980 and STAUR_RS03815 and STAUR_RS17690 and STAUR_RS26875
   KEGG R01826

18. 2-Dehydro-3-deoxy-D-arabino-heptonate 7-phosphate phosphate-lyase (cyclyzing) (rxn02212_c0), EC 4.2.3.4
   DAHP => Phosphate + 5-Dehydroquinate  (cytosol)
   Genes: (STAUR_RS15440 and STAUR_RS06835 and STAUR_RS19875) or (STAUR_RS15900 and STAUR_RS30010)
   KEGG R03083

19. 3-Dehydroquinate hydro-lyase (rxn02213_c0), EC 4.2.1.10
   5-Dehydroquinate => H2O + 3-Dehydroshikimate  (cytosol)
   Genes: STAUR_RS10640
   KEGG R03084